Fatty acid synthesis in Ruminiclostridium nov ERR2221177
Subsystem of AGORA2 Ruminiclostridium nov ERR2221177, a genome-scale metabolic model of Ruminiclostridium nov ERR2221177, version 2.01. It holds 106 reactions and 10 genes.

- 2-Methylprop-2-enoyl-CoA + H2O => (S)-3-Hydroxyisobutyryl-CoA in the cytosol. 3-hydroxyacyl-CoA dehydratase (3-hydroxyisobutyryl-CoA) (EC 4.2.1.17), encoded by ERR2221177.contigs.RAST.CDS.2171.
- (R)-3-hydroxybutanoyl-CoA(4-) <=> crotonoyl-CoA(4-) + H2O in the cytosol. 3-hydroxyacyl-CoA ((R)-3-hydroxybutanoyl-CoA) (EC 4.2.1.55), encoded by ERR2221177.contigs.RAST.CDS.2170.
- (S)-3-hydroxybutanoyl-CoA(4-) <=> crotonoyl-CoA(4-) + H2O in the cytosol. 3-hydroxyacyl-CoA dehydratase (3-hydroxybutanoyl-CoA) (EC 4.2.1.17), encoded by ERR2221177.contigs.RAST.CDS.2171.
- 2-methylcrotonoyl-CoA(4-) + H2O <=> (2S,3S)-3-hydroxy-2-methylbutanoyl-CoA(4-) in the cytosol. 2-Methylprop-2-enoyl-CoA (2-Methylbut-2-enoyl-CoA) (EC 4.2.1.17), encoded by ERR2221177.contigs.RAST.CDS.2171.
- (2S,3S)-3-hydroxy-2-methylbutanoyl-CoA(4-) + NAD+ <=> 2-methylacetoacetyl-CoA(4-) + H+ + NADH in the cytosol. 3-hydroxyacyl-CoA dehydrogenase (2-Methylacetoacetyl-CoA) (EC 1.1.1.35), encoded by unknown gene and ERR2221177.contigs.RAST.CDS.2171.
- ATP + CoA + tetradecanoate (n-C14:0) => AMP + Diphosphate + Tetradecanoyl-CoA (n-C14:0CoA) in the cytosol. Fatty-Acid- Coenzyme A Ligase (Tetradecanoate) (EC 6.2.1.3), encoded by ERR2221177.contigs.RAST.CDS.722 or ERR2221177.contigs.RAST.CDS.1556.
- ATP + CoA + Hexadecanoate (n-C16:0) => AMP + Palmitoyl-CoA (n-C16:0CoA) + Diphosphate in the cytosol. C160 Fatty Acid Activation (EC 6.2.1.3), encoded by ERR2221177.contigs.RAST.CDS.722 or ERR2221177.contigs.RAST.CDS.1556.
- ATP + CoA + Hexadecenoate (n-C16:1) <=> AMP + Hexadecenoyl-CoA (n-C16:1CoA) + Diphosphate in the cytosol. Fatty-Acid- Coenzyme A Ligase (Hexadecenoate), encoded by ERR2221177.contigs.RAST.CDS.722 or ERR2221177.contigs.RAST.CDS.1556.
- ATP + CoA + octadecanoate (n-C18:0) => AMP + Diphosphate + Stearoyl-CoA (n-C18:0CoA) in the cytosol. C180 Fatty Acid Activation (EC 6.2.1.3), encoded by ERR2221177.contigs.RAST.CDS.1556 or ERR2221177.contigs.RAST.CDS.722.
- ATP + CoA + octadecenoate (n-C18:1) => AMP + Octadecenoyl-CoA (n-C18:1CoA) + Diphosphate in the cytosol. C181 Fatty Acid Activation (EC 6.2.1.3), encoded by ERR2221177.contigs.RAST.CDS.722 or ERR2221177.contigs.RAST.CDS.1556.
- ATP + CoA + Fatty acid (Anteiso-C15:0) <=> fa4coa,Anteiso-C15:0 CoA Anteisopentadecanoyl-CoA + AMP + Diphosphate in the cytosol. fatty-acid--CoA ligase (ANTEISO15) (EC 6.2.1.3), encoded by ERR2221177.contigs.RAST.CDS.1556 or ERR2221177.contigs.RAST.CDS.722.
- ATP + CoA + Fatty acid (Anteiso-C17:0) <=> fa12coa,Anteiso-C17:0 CoA Anteisoheptadecanoyl-CoA + AMP + Diphosphate in the cytosol. fatty-acid--CoA ligase (ANTEISO17) (EC 6.2.1.3), encoded by ERR2221177.contigs.RAST.CDS.1556 or ERR2221177.contigs.RAST.CDS.722.
- ATP + CoA + Fatty acid (Iso-C14:0) <=> AMP + fa1coa,Iso-C14:0 CoA Isotetradecanoyl-CoA + Diphosphate in the cytosol. fatty-acid--CoA ligase (ISO14) (EC 6.2.1.3), encoded by ERR2221177.contigs.RAST.CDS.722 or ERR2221177.contigs.RAST.CDS.1556.
- ATP + CoA + Fatty acid (Iso-C15:0) <=> AMP + fa3coa,Iso-C15:0 CoA Isopentadecanoyl-CoA + Diphosphate in the cytosol. fatty-acid--CoA ligase (ISO15) (EC 6.2.1.3), encoded by ERR2221177.contigs.RAST.CDS.722 or ERR2221177.contigs.RAST.CDS.1556.
- ATP + CoA + Fatty acid (iso-C16:0) <=> AMP + fa6coa,Iso-C16:0 CoA Isohexadecanoyl-CoA + Diphosphate in the cytosol. fatty-acid--CoA ligase (ISO16) (EC 6.2.1.3), encoded by ERR2221177.contigs.RAST.CDS.722 or ERR2221177.contigs.RAST.CDS.1556.
- ATP + CoA + Fatty acid (Iso-C17:0) <=> AMP + fa11coa, Iso-C17:0 CoA Isoheptadecanoyl-CoA + Diphosphate in the cytosol. fatty-acid--CoA ligase (ISO17) (EC 6.2.1.3), encoded by ERR2221177.contigs.RAST.CDS.1556 or ERR2221177.contigs.RAST.CDS.722.
- Acetoacetyl-CoA + H+ + NADH <=> (S)-3-hydroxybutanoyl-CoA(4-) + NAD+ in the cytosol. 3-hydroxyacyl-CoA dehydrogenase (acetoacetyl-CoA) (EC 1.1.1.35), encoded by unknown gene and ERR2221177.contigs.RAST.CDS.2171.
- 3-Oxohexanoyl-CoA + H+ + NADH <=> (S)-3-Hydroxyhexanoyl-CoA + NAD+ in the cytosol. 3-hydroxyacyl-CoA dehydrogenase (3-oxohexanoyl-CoA) (EC 1.1.1.35), encoded by unknown gene and ERR2221177.contigs.RAST.CDS.2171.
- 3-Oxooctanoyl-CoA + H+ + NADH <=> (S)-3-Hydroxyoctanoyl-CoA + NAD+ in the cytosol. 3-hydroxyacyl-CoA dehydrogenase (3-oxooctanoyl-CoA) (EC 1.1.1.35), encoded by unknown gene and ERR2221177.contigs.RAST.CDS.2171.
- (S)-3-Hydroxyoctanoyl-CoA <=> H2O + trans-Oct-2-enoyl-CoA in the cytosol. 3-hydroxyacyl-CoA dehydratase (3-hydroxyoctanoyl-CoA) (EC 4.2.1.17), encoded by ERR2221177.contigs.RAST.CDS.2171.
- 3-Oxodecanoyl-CoA + H+ + NADH <=> (S)-3-Hydroxydecanoyl-CoA + NAD+ in the cytosol. 3-hydroxyacyl-CoA dehydrogenase (3-oxodecanoyl-CoA) (EC 1.1.1.35), encoded by ERR2221177.contigs.RAST.CDS.2171 and unknown gene.
- (S)-3-Hydroxydecanoyl-CoA <=> trans-Dec-2-enoyl-CoA + H2O in the cytosol. 3-hydroxyacyl-CoA dehydratase (3-hydroxydecanoyl-CoA) (EC 4.2.1.17), encoded by ERR2221177.contigs.RAST.CDS.2171.
- 3-Oxododecanoyl-CoA + H+ + NADH <=> (S)-3-Hydroxydodecanoyl-CoA + NAD+ in the cytosol. 3-hydroxyacyl-CoA dehydrogenase (3-oxododecanoyl-CoA) (EC 1.1.1.35), encoded by ERR2221177.contigs.RAST.CDS.2171 and unknown gene.
- (S)-3-Hydroxydodecanoyl-CoA <=> trans-Dodec-2-enoyl-CoA + H2O in the cytosol. 3-hydroxyacyl-CoA dehydratase (3-hydroxydodecanoyl-CoA) (EC 4.2.1.17), encoded by ERR2221177.contigs.RAST.CDS.2171.
- 3-Oxotetradecanoyl-CoA + H+ + NADH <=> (S)-3-Hydroxytetradecanoyl-CoA + NAD+ in the cytosol. 3-hydroxyacyl-CoA dehydrogenase (3-oxotetradecanoyl-CoA) (EC 1.1.1.35), encoded by ERR2221177.contigs.RAST.CDS.2171 and unknown gene.
- (S)-3-Hydroxytetradecanoyl-CoA <=> H2O + trans-Tetradec-2-enoyl-CoA in the cytosol. 3-hydroxyacyl-CoA dehydratase (3-hydroxytetradecanoyl-CoA) (EC 4.2.1.17), encoded by ERR2221177.contigs.RAST.CDS.2171.
- 3-oxopalmitoyl-CoA(4-) + H+ + NADH <=> (S)-3-Hydroxyhexadecanoyl-CoA + NAD+ in the cytosol. 3-hydroxyacyl-CoA dehydrogenase (3-oxohexadecanoyl-CoA) (EC 1.1.1.35), encoded by ERR2221177.contigs.RAST.CDS.2171 and unknown gene.
- (S)-3-Hydroxyhexadecanoyl-CoA <=> H2O + trans-Hexadec-2-enoyl-CoA in the cytosol. 3-hydroxyacyl-CoA dehydratase (3-hydroxyhexadecanoyl-CoA) (EC 4.2.1.17), encoded by ERR2221177.contigs.RAST.CDS.2171.
- (3S)-3-Hydroxyadipyl-CoA + NAD+ => H+ + NADH + 3-Oxoadipyl-CoA in the cytosol. 3-hydroxyadipyl-CoA dehydrogenase (NADH) (EC 1.1.1.35), encoded by ERR2221177.contigs.RAST.CDS.2171 and unknown gene.
- 10-methyl-3-hydroxy-dodecanoyl-ACP => 10-methyl-trans-dodec-2-enoyl-ACP + H2O in the cytosol. 10-methyl-3-hydroxy-dodecanoyl-ACP hydro-lyase (EC 4.2.1.59), no gene assigned.
- 10-methyl-trans-dodec-2-enoyl-ACP + H+ + NADPH => 10-methyl-dodecanoyl-ACP + NADP+ in the cytosol. 10mtddec2eACP[c][e]:nad[c]P+ oxidoreductase (A-specific) (EC 1.3.1.10), no gene assigned.
- 10-methyl-dodecanoyl-ACP + H+ + Malonyl-[acyl-carrier protein] => 12-methyl-3-oxo-tetra-decanoyl-ACP + acyl carrier protein + CO2 in the cytosol. 10-methyl-dodecanoyl-ACPmalonyl-[acyl-carrier-protein] C-acyltransferase (decarboxylating) (EC 2.3.1.41), encoded by (ERR2221177.contigs.RAST.CDS.721 or ERR2221177.contigs.RAST.CDS.2817) and ERR2221177.contigs.RAST.CDS.2814.
- 12-methyl-3-oxo-tetra-decanoyl-ACP + H+ + NADPH <=> 12-methyl-3-hydroxy-tetra-decanoyl-ACP + NADP+ in the cytosol. 12-methyl-3-oxo-tetra-decanoyl-ACPNADP+ oxidoreductase (EC 1.1.1.100), encoded by ERR2221177.contigs.RAST.CDS.1564 or ERR2221177.contigs.RAST.CDS.2816 or ERR2221177.contigs.RAST.CDS.374.
- 12-methyl-3-hydroxy-tetra-decanoyl-ACP => 12-methyl-trans-tetra-dec-2-enoyl-ACP + H2O in the cytosol. 12-methyl-3-hydroxy-tetra-decanoyl-ACP hydro-lyase (EC 4.2.1.59), no gene assigned.
- 12-methyl-trans-tetra-dec-2-enoyl-ACP + H+ + NADH => 12-methyl-tetra-decanoyl-ACP + NAD+ in the cytosol. 12-methyl-trans-tetra-dec-2-enoyl-ACPNAD+ oxidoreductase (A-specific) (EC 1.3.1.9), no gene assigned.
- 12-methyl-tetra-decanoyl-ACP + H+ + Malonyl-[acyl-carrier protein] => 14-methyl-3-oxo-hexa-decanoyl-ACP + acyl carrier protein + CO2 in the cytosol. 12-methyl-tetra-decanoyl-ACPmalonyl-[acyl-carrier-protein] C-acyltransferase (decarboxylating) (EC 2.3.1.41), encoded by (ERR2221177.contigs.RAST.CDS.2817 or ERR2221177.contigs.RAST.CDS.721) and ERR2221177.contigs.RAST.CDS.2814.
- 14-methyl-3-oxo-hexa-decanoyl-ACP + H+ + NADPH <=> 14-methyl-3-hydroxy-hexa-decanoyl-ACP + NADP+ in the cytosol. 14-methyl-3-oxo-hexa-decanoyl-ACPNADP+ oxidoreductase (EC 1.1.1.100), encoded by ERR2221177.contigs.RAST.CDS.374 or ERR2221177.contigs.RAST.CDS.1564 or ERR2221177.contigs.RAST.CDS.2816.
- 14-methyl-3-hydroxy-hexa-decanoyl-ACP => 14-methyl-trans-hexa-dec-2-enoyl-ACP + H2O in the cytosol. 14-methyl-3-hydroxy-hexa-decanoyl-ACP hydro-lyase (EC 4.2.1.59), no gene assigned.
- 14-methyl-trans-hexa-dec-2-enoyl-ACP + H+ + NADPH => 14-methyl-hexa-decanoyl-ACP + NADP+ in the cytosol. 14mtpalm2eACP[c][e]:nad[c]P+ oxidoreductase (A-specific) (EC 1.3.1.10), no gene assigned.
- acyl carrier protein + CO2 + H2O + Myristoyl-ACP (n-C14:0ACP) + 2 NADP+ => Dodecanoyl-ACP (n-C12:0ACP) + 3 H+ + Malonyl-[acyl-carrier protein] + 2 NADPH in the cytosol. Fatty-acyl-ACP synthase (n-C14:0ACP), reversed, no gene assigned.
- Dodecanoyl-ACP (n-C12:0ACP) + H+ + Malonyl-[acyl-carrier protein] => 3-Oxotetradecanoyl-[acyl-carrier protein] + acyl carrier protein + CO2 in the cytosol. 3-oxoacyl-[acyl-carrier-protein] synthase (n-C14:0) (EC 2.3.1.41), encoded by ERR2221177.contigs.RAST.CDS.2814 and (ERR2221177.contigs.RAST.CDS.721 or ERR2221177.contigs.RAST.CDS.2817).
- 3-Oxotetradecanoyl-[acyl-carrier protein] + H+ + NADPH <=> (R)-3-Hydroxytetradecanoyl-[acyl-carrier protein] + NADP+ in the cytosol. 3-oxoacyl-[acyl-carrier-protein] reductase (n-C14:0) (EC 1.1.1.100), encoded by ERR2221177.contigs.RAST.CDS.374 or ERR2221177.contigs.RAST.CDS.2816 or ERR2221177.contigs.RAST.CDS.1564.
- H+ + Malonyl-[acyl-carrier protein] + Octanoyl-ACP (n-C8:0ACP) => 3-Oxodecanoyl-[acyl-carrier protein] + acyl carrier protein + CO2 in the cytosol. 3-oxoacyl-[acyl-carrier-protein] synthase (n-C10:0) (EC 2.3.1.41), encoded by ERR2221177.contigs.RAST.CDS.2814 and (ERR2221177.contigs.RAST.CDS.2817 or ERR2221177.contigs.RAST.CDS.721).
- 3-Oxodecanoyl-[acyl-carrier protein] + H+ + NADPH <=> (R)-3-Hydroxydecanoyl-[acyl-carrier protein] + NADP+ in the cytosol. 3-oxoacyl-[acyl-carrier-protein] reductase (n-C10:0) (EC 1.1.1.100), encoded by ERR2221177.contigs.RAST.CDS.374 or ERR2221177.contigs.RAST.CDS.2816 or ERR2221177.contigs.RAST.CDS.1564.
- 10-methyl-undecanoyl-ACP + H+ + Malonyl-[acyl-carrier protein] => 12-methyl-3-oxo-tridecanoyl-ACP + acyl carrier protein + CO2 in the cytosol. 10-methyl-undecanoyl-ACPmalonyl-[acyl-carrier-protein] C-acyltransferase (decarboxylating) (EC 2.3.1.41), encoded by (ERR2221177.contigs.RAST.CDS.721 or ERR2221177.contigs.RAST.CDS.2817) and ERR2221177.contigs.RAST.CDS.2814.
- 12-methyl-3-oxo-tridecanoyl-ACP + H+ + NADPH <=> 12-methyl-3-hydroxy-tridecanoyl-ACP + NADP+ in the cytosol. 12-methyl-3-oxo-tridecanoyl-ACPNADP+ oxidoreductase (EC 1.1.1.100), encoded by ERR2221177.contigs.RAST.CDS.2816 or ERR2221177.contigs.RAST.CDS.1564 or ERR2221177.contigs.RAST.CDS.374.
- 11-methyl-dodecanoyl-ACP + H+ + Malonyl-[acyl-carrier protein] => 13-methyl-3-oxo-tetra-decanoyl-ACP + acyl carrier protein + CO2 in the cytosol. 11-methyl-dodecanoyl-ACPmalonyl-[acyl-carrier-protein] C-acyltransferase (decarboxylating) (EC 2.3.1.41), encoded by (ERR2221177.contigs.RAST.CDS.2817 or ERR2221177.contigs.RAST.CDS.721) and ERR2221177.contigs.RAST.CDS.2814.
- 13-methyl-3-oxo-tetra-decanoyl-ACP + H+ + NADPH <=> 13-methyl-3-hydroxy-tetra-decanoyl-ACP + NADP+ in the cytosol. 13-methyl-3-oxo-tetra-decanoyl-ACPNADP+ oxidoreductase (EC 1.1.1.100), encoded by ERR2221177.contigs.RAST.CDS.374 or ERR2221177.contigs.RAST.CDS.2816 or ERR2221177.contigs.RAST.CDS.1564.
- 13-methyl-3-hydroxy-tetra-decanoyl-ACP => 13-methyl-trans-tetra-dec-2-enoyl-ACP + H2O in the cytosol. 13-methyl-3-hydroxy-tetra-decanoyl-ACP hydro-lyase (EC 4.2.1.59), no gene assigned.
- 13-methyl-trans-tetra-dec-2-enoyl-ACP + H+ + NADH => 13-methyl-tetra-decanoyl-ACP + NAD+ in the cytosol. 13-methyl-trans-tetra-dec-2-enoyl-ACPNAD+ oxidoreductase (A-specific) (EC 1.3.1.9), no gene assigned.
- 13-methyl-tetra-decanoyl-ACP + H+ + Malonyl-[acyl-carrier protein] => 15-methyl-3-oxo-hexa-decanoyl-ACP + acyl carrier protein + CO2 in the cytosol. 13-methyl-tetra-decanoyl-ACPmalonyl-[acyl-carrier-protein] C-acyltransferase (decarboxylating) (EC 2.3.1.41), encoded by ERR2221177.contigs.RAST.CDS.2814 and (ERR2221177.contigs.RAST.CDS.2817 or ERR2221177.contigs.RAST.CDS.721).
- 15-methyl-3-oxo-hexa-decanoyl-ACP + H+ + NADPH <=> 15-methyl-3-hydroxy-hexa-decanoyl-ACP + NADP+ in the cytosol. 15-methyl-3-oxo-hexa-decanoyl-ACPNADP+ oxidoreductase (EC 1.1.1.100), encoded by ERR2221177.contigs.RAST.CDS.1564 or ERR2221177.contigs.RAST.CDS.2816 or ERR2221177.contigs.RAST.CDS.374.
- 15-methyl-3-hydroxy-hexa-decanoyl-ACP => 15-methyl-trans-hexa-dec-2-enoyl-ACP + H2O in the cytosol. 15-methyl-3-hydroxy-hexa-decanoyl-ACP hydro-lyase (EC 4.2.1.59), no gene assigned.
- 15-methyl-trans-hexa-dec-2-enoyl-ACP + H+ + NADH => 15-methyl-hexa-decanoyl-ACP + NAD+ in the cytosol. 15-methyl-trans-hexa-dec-2-enoyl-ACPNAD+ oxidoreductase (A-specific) (EC 1.3.1.9), no gene assigned.
- Decanoyl-ACP (n-C10:0ACP) + H+ + Malonyl-[acyl-carrier protein] => 3-Oxododecanoyl-[acyl-carrier protein] + acyl carrier protein + CO2 in the cytosol. 3-oxoacyl-[acyl-carrier-protein] synthase (n-C12:0) (EC 2.3.1.41), encoded by (ERR2221177.contigs.RAST.CDS.2817 or ERR2221177.contigs.RAST.CDS.721) and ERR2221177.contigs.RAST.CDS.2814.
- 3-Oxododecanoyl-[acyl-carrier protein] + H+ + NADPH <=> (R)-3-Hydroxydodecanoyl-[acyl-carrier protein] + NADP+ in the cytosol. 3-oxoacyl-[acyl-carrier-protein] reductase (n-C12:0) (EC 1.1.1.100), encoded by ERR2221177.contigs.RAST.CDS.374 or ERR2221177.contigs.RAST.CDS.2816 or ERR2221177.contigs.RAST.CDS.1564.
- 12-methyl-tridecanoyl-ACP + H+ + Malonyl-[acyl-carrier protein] => 14-methyl-3-oxo-pentadecanoyl-ACP + acyl carrier protein + CO2 in the cytosol. 12-methyl-tridecanoyl-ACPmalonyl-[acyl-carrier-protein] C-acyltransferase (decarboxylating) (EC 2.3.1.41), encoded by (ERR2221177.contigs.RAST.CDS.721 or ERR2221177.contigs.RAST.CDS.2817) and ERR2221177.contigs.RAST.CDS.2814.
- 14-methyl-3-oxo-pentadecanoyl-ACP + H+ + NADPH <=> 14-methyl-3-hydroxy-pentadecanoyl-ACP + NADP+ in the cytosol. 14-methyl-3-oxo-pentadecanoyl-ACPNADP+ oxidoreductase (EC 1.1.1.100), encoded by ERR2221177.contigs.RAST.CDS.2816 or ERR2221177.contigs.RAST.CDS.1564 or ERR2221177.contigs.RAST.CDS.374.
- H+ + Malonyl-[acyl-carrier protein] + Myristoyl-ACP (n-C14:0ACP) => 3-Oxohexadecanoyl-[acyl-carrier protein] + acyl carrier protein + CO2 in the cytosol. 3-oxoacyl-[acyl-carrier-protein] synthase (n-C16:0) (EC 2.3.1.41), encoded by (ERR2221177.contigs.RAST.CDS.721 or ERR2221177.contigs.RAST.CDS.2817) and ERR2221177.contigs.RAST.CDS.2814.
- 3-Oxohexadecanoyl-[acyl-carrier protein] + H+ + NADPH <=> R-3-hydroxypalmitoyl-[acyl-carrier protein] + NADP+ in the cytosol. 3-oxoacyl-[acyl-carrier-protein] reductase (n-C16:0) (EC 1.1.1.100), encoded by ERR2221177.contigs.RAST.CDS.2816 or ERR2221177.contigs.RAST.CDS.1564 or ERR2221177.contigs.RAST.CDS.374.
- H+ + Malonyl-[acyl-carrier protein] + Palmitoyl-ACP (n-C16:0ACP) => 3-Oxooctadecanoyl-[acyl-carrier protein] + acyl carrier protein + CO2 in the cytosol. 3-oxoacyl-[acyl-carrier-protein] synthase (n-C18:0) (EC 2.3.1.41), encoded by ERR2221177.contigs.RAST.CDS.2814 and (ERR2221177.contigs.RAST.CDS.721 or ERR2221177.contigs.RAST.CDS.2817).
- 3-Oxooctadecanoyl-[acyl-carrier protein] + H+ + NADPH <=> (R)-3-Hydroxyoctadecanoyl-[acyl-carrier protein] + NADP+ in the cytosol. 3-oxoacyl-[acyl-carrier-protein] reductase (n-C18:0) (EC 1.1.1.100), encoded by ERR2221177.contigs.RAST.CDS.374 or ERR2221177.contigs.RAST.CDS.1564 or ERR2221177.contigs.RAST.CDS.2816.
- 2-methylpropionyl-ACP,isobutyryl-ACP + H+ + Malonyl-[acyl-carrier protein] => 4-methyl-3-oxo-pentanoyl-ACP + acyl carrier protein + CO2 in the cytosol. 2-methylpropionyl-ACPmalonyl-[acyl-carrier-protein] C-acyltransferase (decarboxylating) (EC 2.3.1.41), encoded by ERR2221177.contigs.RAST.CDS.2814 and (ERR2221177.contigs.RAST.CDS.721 or ERR2221177.contigs.RAST.CDS.2817).
- 4-methyl-3-oxo-pentanoyl-ACP + H+ + NADPH <=> 4-methyl-3-hydroxy-pentanoyl-ACP + NADP+ in the cytosol. 4-methyl-3-oxo-pentanoyl-ACPNADP+ oxidoreductase (EC 1.1.1.100), encoded by ERR2221177.contigs.RAST.CDS.374 or ERR2221177.contigs.RAST.CDS.2816 or ERR2221177.contigs.RAST.CDS.1564.
- 3-methylbutanoyl-ACP,isovaleryl-ACP + H+ + Malonyl-[acyl-carrier protein] => 5-methyl-3-oxo-hexanoyl-ACP + acyl carrier protein + CO2 in the cytosol. 3-methylbutanoyl-ACPmalonyl-[acyl-carrier-protein] C-acyltransferase (decarboxylating) (EC 2.3.1.41), encoded by (ERR2221177.contigs.RAST.CDS.721 or ERR2221177.contigs.RAST.CDS.2817) and ERR2221177.contigs.RAST.CDS.2814.
- 5-methyl-3-oxo-hexanoyl-ACP + H+ + NADPH <=> 5-methyl-3-hydroxy-hexanoyl-ACP + NADP+ in the cytosol. 5-methyl-3-oxo-hexanoyl-ACPNADP+ oxidoreductase (EC 1.1.1.100), encoded by ERR2221177.contigs.RAST.CDS.374 or ERR2221177.contigs.RAST.CDS.1564 or ERR2221177.contigs.RAST.CDS.2816.
- 5-methyl-3-hydroxy-hexanoyl-ACP => 5-methyl-trans-hex-2-enoyl-ACP + H2O in the cytosol. 5-methyl-3-hydroxy-hexanoyl-ACP hydro-lyase (EC 4.2.1.59), no gene assigned.
- 5-methyl-trans-hex-2-enoyl-ACP + H+ + NADPH => 5-methyl-hexanoyl-ACP + NADP+ in the cytosol. 5mthex2eACP[c][e]:nad[c]P+ oxidoreductase (A-specific) (EC 1.3.1.10), no gene assigned.
- 5-methyl-hexanoyl-ACP + H+ + Malonyl-[acyl-carrier protein] => 7-methyl-3-oxo-octanoyl-ACP + acyl carrier protein + CO2 in the cytosol. 5-methyl-hexanoyl-ACPmalonyl-[acyl-carrier-protein] C-acyltransferase (decarboxylating) (EC 2.3.1.41), encoded by (ERR2221177.contigs.RAST.CDS.2817 or ERR2221177.contigs.RAST.CDS.721) and ERR2221177.contigs.RAST.CDS.2814.
- 7-methyl-3-oxo-octanoyl-ACP + H+ + NADPH <=> 7-methyl-3-hydroxy-octanoyl-ACP + NADP+ in the cytosol. 7-methyl-3-oxo-octanoyl-ACPNADP+ oxidoreductase (EC 1.1.1.100), encoded by ERR2221177.contigs.RAST.CDS.374 or ERR2221177.contigs.RAST.CDS.2816 or ERR2221177.contigs.RAST.CDS.1564.
- 7-methyl-3-hydroxy-octanoyl-ACP => 7-methyl-trans-oct-2-enoyl-ACP + H2O in the cytosol. 7-methyl-3-hydroxy-octanoyl-ACP hydro-lyase (EC 4.2.1.59), no gene assigned.
- 7-methyl-trans-oct-2-enoyl-ACP + H+ + NADPH => 7-methyl-octanoyl-ACP + NADP+ in the cytosol. 7mtoct2eACP[c][e]:nad[c]P+ oxidoreductase (A-specific) (EC 1.3.1.10), no gene assigned.
- 7-methyl-octanoyl-ACP + H+ + Malonyl-[acyl-carrier protein] => 9-methyl-3-oxo-decanoyl-ACP + acyl carrier protein + CO2 in the cytosol. 7-methyl-octanoyl-ACPmalonyl-[acyl-carrier-protein] C-acyltransferase (decarboxylating) (EC 2.3.1.41), encoded by ERR2221177.contigs.RAST.CDS.2814 and (ERR2221177.contigs.RAST.CDS.2817 or ERR2221177.contigs.RAST.CDS.721).
- 9-methyl-3-oxo-decanoyl-ACP + H+ + NADPH <=> 9-methyl-3-hydroxy-decanoyl-ACP + NADP+ in the cytosol. 9-methyl-3-oxo-decanoyl-ACPNADP+ oxidoreductase (EC 1.1.1.100), encoded by ERR2221177.contigs.RAST.CDS.1564 or ERR2221177.contigs.RAST.CDS.2816 or ERR2221177.contigs.RAST.CDS.374.
- 9-methyl-3-hydroxy-decanoyl-ACP => 9-methyl-trans-dec-2-enoyl-ACP + H2O in the cytosol. 9-methyl-3-hydroxy-decanoyl-ACP hydro-lyase (EC 4.2.1.59), no gene assigned.
- 9-methyl-trans-dec-2-enoyl-ACP + H+ + NADH => 9-methyl-decanoyl-ACP + NAD+ in the cytosol. 9-methyl-trans-dec-2-enoyl-ACPNAD+ oxidoreductase (A-specific) (EC 1.3.1.9), no gene assigned.
- 9-methyl-decanoyl-ACP + H+ + Malonyl-[acyl-carrier protein] => 11-methyl-3-oxo-dodecanoyl-ACP + acyl carrier protein + CO2 in the cytosol. 9-methyl-decanoyl-ACPmalonyl-[acyl-carrier-protein] C-acyltransferase (decarboxylating) (EC 2.3.1.41), encoded by (ERR2221177.contigs.RAST.CDS.721 or ERR2221177.contigs.RAST.CDS.2817) and ERR2221177.contigs.RAST.CDS.2814.
- 11-methyl-3-oxo-dodecanoyl-ACP + H+ + NADPH <=> 11-methyl-3-hydroxy-dodecanoyl-ACP + NADP+ in the cytosol. 11-methyl-3-oxo-dodecanoyl-ACPNADP+ oxidoreductase (EC 1.1.1.100), encoded by ERR2221177.contigs.RAST.CDS.2816 or ERR2221177.contigs.RAST.CDS.1564 or ERR2221177.contigs.RAST.CDS.374.
- 11-methyl-3-hydroxy-dodecanoyl-ACP => 11-methyl-trans-dodec-2-enoyl-ACP + H2O in the cytosol. 11-methyl-3-hydroxy-dodecanoyl-ACP hydro-lyase (EC 4.2.1.59), no gene assigned.
- 11-methyl-trans-dodec-2-enoyl-ACP + H+ + NADH => 11-methyl-dodecanoyl-ACP + NAD+ in the cytosol. 11-methyl-trans-dodec-2-enoyl-ACPNAD+ oxidoreductase (A-specific) (EC 1.3.1.9), no gene assigned.
- 2-methylbutanoyl-ACP,2-methylbutyryl-ACP + H+ + Malonyl-[acyl-carrier protein] => 4-methyl-3-oxo-hexanoyl-ACP + acyl carrier protein + CO2 in the cytosol. 4-methyl-3-oxo-hexanoyl-ACPmalonyl-[acyl-carrier-protein] C-acyltransferase (decarboxylating) (EC 2.3.1.41), encoded by ERR2221177.contigs.RAST.CDS.2814 and (ERR2221177.contigs.RAST.CDS.2817 or ERR2221177.contigs.RAST.CDS.721).
- 4-methyl-3-oxo-hexanoyl-ACP + H+ + NADPH <=> 4-methyl-3-hydroxy-hexanoyl-ACP + NADP+ in the cytosol. 4-methyl-3-oxo-hexanoyl-ACPNADP+ oxidoreductase (EC 1.1.1.100), encoded by ERR2221177.contigs.RAST.CDS.1564 or ERR2221177.contigs.RAST.CDS.2816 or ERR2221177.contigs.RAST.CDS.374.
- 4-methyl-3-hydroxy-hexanoyl-ACP => 4-methyl-trans-hex-2-enoyl-ACP + H2O in the cytosol. 4-methyl-3-hydroxy-hexanoyl-ACP hydro-lyase (EC 4.2.1.59), no gene assigned.
- 4-methyl-trans-hex-2-enoyl-ACP + H+ + NADPH => 4-methyl-hexanoyl-ACP + NADP+ in the cytosol. 4mthex2eACP[c][e]:nad[c]P+ oxidoreductase (A-specific) (EC 1.3.1.10), no gene assigned.
- 4-methyl-hexanoyl-ACP + H+ + Malonyl-[acyl-carrier protein] => 6-methyl-3-oxo-octanoyl-ACP + acyl carrier protein + CO2 in the cytosol. 4-methyl-hexanoyl-ACPmalonyl-[acyl-carrier-protein] C-acyltransferase (decarboxylating) (EC 2.3.1.41), encoded by (ERR2221177.contigs.RAST.CDS.2817 or ERR2221177.contigs.RAST.CDS.721) and ERR2221177.contigs.RAST.CDS.2814.
- 6-methyl-3-oxo-octanoyl-ACP + H+ + NADPH <=> 6-methyl-3-hydroxy-octanoyl-ACP + NADP+ in the cytosol. 6-methyl-3-oxo-octanoyl-ACPNADP+ oxidoreductase (EC 1.1.1.100), encoded by ERR2221177.contigs.RAST.CDS.2816 or ERR2221177.contigs.RAST.CDS.1564 or ERR2221177.contigs.RAST.CDS.374.
- 6-methyl-3-hydroxy-octanoyl-ACP => 6-methyl-trans-oct-2-enoyl-ACP + H2O in the cytosol. 6-methyl-3-hydroxy-octanoyl-ACP hydro-lyase (EC 4.2.1.59), no gene assigned.
- 6-methyl-trans-oct-2-enoyl-ACP + H+ + NADH => 6-methyl-octanoyl-ACP + NAD+ in the cytosol. 6-methyl-trans-oct-2-enoyl-ACPNAD+ oxidoreductase (A-specific) (EC 1.3.1.9), no gene assigned.
- 6-methyl-octanoyl-ACP + H+ + Malonyl-[acyl-carrier protein] => 8-methyl-3-oxo-decanoyl-ACP + acyl carrier protein + CO2 in the cytosol. 6-methyl-octanoyl-ACPmalonyl-[acyl-carrier-protein] C-acyltransferase (decarboxylating) (EC 2.3.1.41), encoded by ERR2221177.contigs.RAST.CDS.2814 and (ERR2221177.contigs.RAST.CDS.721 or ERR2221177.contigs.RAST.CDS.2817).
- 8-methyl-3-oxo-decanoyl-ACP + H+ + NADPH <=> 8-methyl-3-hydroxy-decanoyl-ACP + NADP+ in the cytosol. 8-methyl-3-oxo-decanoyl-ACPNADP+ oxidoreductase (EC 1.1.1.100), encoded by ERR2221177.contigs.RAST.CDS.1564 or ERR2221177.contigs.RAST.CDS.2816 or ERR2221177.contigs.RAST.CDS.374.
- 8-methyl-3-hydroxy-decanoyl-ACP => 8-methyl-trans-dec-2-enoyl-ACP + H2O in the cytosol. 8-methyl-3-hydroxy-decanoyl-ACP hydro-lyase (EC 4.2.1.59), no gene assigned.
- 8-methyl-trans-dec-2-enoyl-ACP + H+ + NADH => 8-methyl-decanoyl-ACP + NAD+ in the cytosol. 8-methyl-trans-dec-2-enoyl-ACPNAD+ oxidoreductase (A-specific) (EC 1.3.1.9), no gene assigned.
- 8-methyl-decanoyl-ACP + H+ + Malonyl-[acyl-carrier protein] => 10-methyl-3-oxo-dodecanoyl-ACP + acyl carrier protein + CO2 in the cytosol. 8-methyl-decanoyl-ACPmalonyl-[acyl-carrier-protein] C-acyltransferase (decarboxylating) (EC 2.3.1.41), encoded by (ERR2221177.contigs.RAST.CDS.2817 or ERR2221177.contigs.RAST.CDS.721) and ERR2221177.contigs.RAST.CDS.2814.
- 10-methyl-3-oxo-dodecanoyl-ACP + H+ + NADPH <=> 10-methyl-3-hydroxy-dodecanoyl-ACP + NADP+ in the cytosol. 10-methyl-3-oxo-dodecanoyl-ACPNADP+ oxidoreductase (EC 1.1.1.100), encoded by ERR2221177.contigs.RAST.CDS.2816 or ERR2221177.contigs.RAST.CDS.1564 or ERR2221177.contigs.RAST.CDS.374.
- 4-methyl-pentanoyl-ACP + H+ + Malonyl-[acyl-carrier protein] => 6-methyl-3-oxo-heptanoyl-ACP + acyl carrier protein + CO2 in the cytosol. 4-methyl-pentanoyl-ACPmalonyl-[acyl-carrier-protein] C-acyltransferase (decarboxylating) (EC 2.3.1.41), encoded by (ERR2221177.contigs.RAST.CDS.2817 or ERR2221177.contigs.RAST.CDS.721) and ERR2221177.contigs.RAST.CDS.2814.
- 6-methyl-3-oxo-heptanoyl-ACP + H+ + NADPH <=> 6-methyl-3-hydroxy-heptanoyl-ACP + NADP+ in the cytosol. 6-methyl-3-oxo-heptanoyl-ACPNADP+ oxidoreductase (EC 1.1.1.100), encoded by ERR2221177.contigs.RAST.CDS.2816 or ERR2221177.contigs.RAST.CDS.1564 or ERR2221177.contigs.RAST.CDS.374.
- Butyryl-ACP (n-C4:0ACP) + H+ + Malonyl-[acyl-carrier protein] => 3-Oxohexanoyl-[acyl-carrier protein] + acyl carrier protein + CO2 in the cytosol. 3-oxoacyl-[acyl-carrier-protein] synthase (n-C6:0) (EC 2.3.1.41), encoded by ERR2221177.contigs.RAST.CDS.2814 and (ERR2221177.contigs.RAST.CDS.721 or ERR2221177.contigs.RAST.CDS.2817).
- 3-Oxohexanoyl-[acyl-carrier protein] + H+ + NADPH <=> (R)-3-Hydroxyhexanoyl-[acyl-carrier protein] + NADP+ in the cytosol. 3-oxoacyl-[acyl-carrier-protein] reductase (n-C6:0) (EC 1.1.1.100), encoded by ERR2221177.contigs.RAST.CDS.1564 or ERR2221177.contigs.RAST.CDS.2816 or ERR2221177.contigs.RAST.CDS.374.
- 6-methyl-heptanoyl-ACP + H+ + Malonyl-[acyl-carrier protein] => 8-methyl-3-oxo-nonanoyl-ACP + acyl carrier protein + CO2 in the cytosol. 6-methyl-heptanoyl-ACPmalonyl-[acyl-carrier-protein] C-acyltransferase (decarboxylating) (EC 2.3.1.41), encoded by (ERR2221177.contigs.RAST.CDS.721 or ERR2221177.contigs.RAST.CDS.2817) and ERR2221177.contigs.RAST.CDS.2814.
- 8-methyl-3-oxo-nonanoyl-ACP + H+ + NADPH <=> 8-methyl-3-hydroxy-nonanoyl-ACP + NADP+ in the cytosol. 8-methyl-3-oxo-nonanoyl-ACPNADP+ oxidoreductase (EC 1.1.1.100), encoded by ERR2221177.contigs.RAST.CDS.374 or ERR2221177.contigs.RAST.CDS.1564 or ERR2221177.contigs.RAST.CDS.2816.
- H+ + Hexanoyl-ACP (n-C6:0ACP) + Malonyl-[acyl-carrier protein] => 3-Oxooctanoyl-[acyl-carrier protein] + acyl carrier protein + CO2 in the cytosol. 3-oxoacyl-[acyl-carrier-protein] synthase (n-C8:0) (EC 2.3.1.41), encoded by (ERR2221177.contigs.RAST.CDS.2817 or ERR2221177.contigs.RAST.CDS.721) and ERR2221177.contigs.RAST.CDS.2814.
- 3-Oxooctanoyl-[acyl-carrier protein] + H+ + NADPH <=> (R)-3-Hydroxyoctanoyl-[acyl-carrier protein] + NADP+ in the cytosol. 3-oxoacyl-[acyl-carrier-protein] reductase (n-C8:0) (EC 1.1.1.100), encoded by ERR2221177.contigs.RAST.CDS.2816 or ERR2221177.contigs.RAST.CDS.1564 or ERR2221177.contigs.RAST.CDS.374.
- 8-methyl-nonanoyl-ACP + H+ + Malonyl-[acyl-carrier protein] => 10-methyl-3-oxo-undecanoyl-ACP + acyl carrier protein + CO2 in the cytosol. 8-methyl-nonanoyl-ACPmalonyl-[acyl-carrier-protein] C-acyltransferase (decarboxylating) (EC 2.3.1.41), encoded by ERR2221177.contigs.RAST.CDS.2814 and (ERR2221177.contigs.RAST.CDS.2817 or ERR2221177.contigs.RAST.CDS.721).
- 10-methyl-3-oxo-undecanoyl-ACP + H+ + NADPH <=> 10-methyl-3-hydroxy-undecanoyl-ACP + NADP+ in the cytosol. 10-methyl-3-oxo-undecanoyl-ACPNADP+ oxidoreductase (EC 1.1.1.100), encoded by ERR2221177.contigs.RAST.CDS.374 or ERR2221177.contigs.RAST.CDS.1564 or ERR2221177.contigs.RAST.CDS.2816.
- Acetyl-ACP + H+ + Malonyl-[acyl-carrier protein] => acyl carrier protein + Acetoacetyl-ACP + CO2 in the cytosol. beta-ketoacyl-ACP synthase (EC 2.3.1.41), encoded by (ERR2221177.contigs.RAST.CDS.2817 or ERR2221177.contigs.RAST.CDS.721) and ERR2221177.contigs.RAST.CDS.2814.
- Acetoacetyl-ACP + H+ + NADPH <=> (3R)-3-Hydroxyacyl-[acyl-carrier protein] + NADP+ in the cytosol. 3-oxoacyl-[acyl-carrier-protein] reductase (n-C4:0) (EC 1.1.1.100), encoded by ERR2221177.contigs.RAST.CDS.374 or ERR2221177.contigs.RAST.CDS.1564 or ERR2221177.contigs.RAST.CDS.2816.

Genes: ERR2221177.contigs.RAST.CDS.374, ERR2221177.contigs.RAST.CDS.2816, ERR2221177.contigs.RAST.CDS.1564, ERR2221177.contigs.RAST.CDS.2814, ERR2221177.contigs.RAST.CDS.2817, ERR2221177.contigs.RAST.CDS.721, ERR2221177.contigs.RAST.CDS.2171, ERR2221177.contigs.RAST.CDS.2170, ERR2221177.contigs.RAST.CDS.722, ERR2221177.contigs.RAST.CDS.1556